One subsystem of filtered-Reactions.tbl (DriesClose/Validation-PaRMMoSaHN), a genome-scale metabolic model of an organism or community that the file does not name: 50 reactions and 6 genes.

- H+ + NADH + (2E)-Dodecenoyl-[acp] => NAD + Dodecanoyl-ACP in the cytosol. Dodecanoyl-[acyl-carrier protein]:malonyl-CoA C-acyltransferase(decarboxylating, oxoacyl- and enoyl-reducing) (EC 1.3.1.9), encoded by MAHDIM_03195 or MAHDIM_04390. KEGG R04724; MetaNetX MNXR109080.
- H+ + Dodecanoyl-ACP + Malonyl-acyl-carrierprotein- => CO2 + 3-oxotetradecanoyl-acp + ACP in the cytosol. dodecanoyl-[acyl-carrier-protein]:malonyl-[acyl-carrier-protein] C-acyltransferase (decarboxylating) (EC 2.3.1.180), encoded by MAHDIM_04390 or MAHDIM_04605 or MAHDIM_04625. KEGG R04726; MetaNetX MNXR109082.
- (R)-3-Hydroxybutanoyl-[acyl-carrier protein] => H2O + But-2-enoyl-[acyl-carrier protein] in the cytosol. (3R)-3-Hydroxybutanoyl-[acyl-carrier-protein] hydro-lyase (EC 4.2.1.59, 4.2.1.58, 4.2.1.60, 4.2.1.61), encoded by MAHDIM_03190 or MAHDIM_04635. KEGG R04428; MetaNetX MNXR94886.
- H+ + NADH + But-2-enoyl-[acyl-carrier protein] => NAD + Butyryl-ACP in the cytosol. Butyryl-[acyl-carrier protein]:malonyl-CoA C-acyltransferase(decarboxylating, oxoacyl- and enoyl-reducing) (EC 1.3.1.9), encoded by MAHDIM_03195 or MAHDIM_04390. KEGG R04429; MetaNetX MNXR108883.
- H+ + Butyryl-ACP + Malonyl-acyl-carrierprotein- => CO2 + 3-Oxohexanoyl-[acp] + ACP in the cytosol. butyryl-[acyl-carrier protein]:malonyl-[acyl-carrier-protein] C-acyltransferase (decarboxylating) (EC 2.3.1.180), encoded by MAHDIM_04390 or MAHDIM_04605 or MAHDIM_04625. KEGG R04952; MetaNetX MNXR109245.
- (R)-3-Hydroxyacyl-[acyl-carrier protein] <=> H2O + But-2-enoyl-[acyl-carrier protein] in the cytosol. 3-hydroxyacyl-[acyl-carrier-protein] dehydratase (n-C4:0) (EC 4.2.1.59, 4.2.1.58, 4.2.1.60, 4.2.1.61), encoded by MAHDIM_03190 or MAHDIM_04635.
- D-3-Hydroxyhexanoyl-[acp] <=> H2O + (2E)-Hexenoyl-[acp] in the cytosol. (3R)-3-Hydroxybutanoyl-[acyl-carrier-protein] hydro-lyase (EC 4.2.1.59, 4.2.1.58, 4.2.1.60, 4.2.1.61), encoded by MAHDIM_03190 or MAHDIM_04390 or MAHDIM_04635. KEGG R04954; MetaNetX MNXR94887.
- H+ + NADH + (2E)-Hexenoyl-[acp] => NAD + Hexanoyl-ACP in the cytosol. Hexanoyl-[acyl-carrier protein]:malonyl-CoA C-acyltransferase(decarboxylating, oxoacyl- and enoyl-reducing) (EC 1.3.1.9), encoded by MAHDIM_03195 or MAHDIM_04390. KEGG R04955; MetaNetX MNXR109246.
- H+ + Hexanoyl-ACP + Malonyl-acyl-carrierprotein- => CO2 + 3-oxooctanoyl-acp + ACP in the cytosol. hexanoyl-[acyl-carrier protein]:malonyl-[acyl-carrier-protein] C-acyltransferase (decarboxylating) (EC 2.3.1.180), encoded by MAHDIM_04390 or MAHDIM_04605 or MAHDIM_04625. KEGG R04957; MetaNetX MNXR109248.
- H+ + NADPH + (2E)-Hexenoyl-[acp] => NADP + Hexanoyl-ACP in the cytosol. Hexanoyl-[acyl-carrier protein]:oxoacyl- and enoyl-reducing and thioester-hydrolysing) (EC 1.3.1.10, 1.3.1.104, 1.3.1.39), encoded by MAHDIM_03195 or MAHDIM_04390. KEGG R04956; MetaNetX MNXR109247.
- R-3-hydroxypalmitoyl-acyl-carrierprotein- <=> H2O + (2E)-Hexadecenoyl-[acp] in the cytosol. (3R)-3-Hydroxypalmitoyl-[acyl-carrier-protein] hydro-lyase (EC 4.2.1.59, 4.2.1.58, 4.2.1.60, 4.2.1.61), encoded by MAHDIM_03190 or MAHDIM_04390 or MAHDIM_04635. KEGG R04544; MetaNetX MNXR94881.
- H+ + NADH + (2E)-Hexadecenoyl-[acp] => NAD + hexadecanoyl-acp in the cytosol. Hexadecanoyl-[acyl-carrier protein]:malonyl-CoA C-acyltransferase(decarboxylating, oxoacyl- and enoyl-reducing) (EC 1.3.1.9), encoded by MAHDIM_03195 or MAHDIM_04390. KEGG R04969; MetaNetX MNXR109258.
- H+ + NADH + (2E)-Hexadecenoyl-[acp] => NAD + Palmitoyl-ACP in the cytosol. trans hexadecenoyl-[acp] reductase (EC 1.3.1.9), encoded by MAHDIM_03195.
- H+ + Malonyl-acyl-carrierprotein- + Palmitoyl-ACP => CO2 + ACP + 3-Oxooctadecanoyl-[acyl-carrier protein] in the cytosol. 3-oxoacyl-[acyl-carrier-protein] synthase (n-C18:0) (EC 2.3.1.179, 2.3.1.41), encoded by MAHDIM_04625.
- H+ + NADPH + (2E)-Hexadecenoyl-[acp] <=> NADP + Palmitoyl-ACP in the cytosol. trans hexadecenoyl-[acp] reductase (NADPH, B-specific) (EC 1.3.1.10, 1.3.1.104, 1.3.1.39), encoded by MAHDIM_03195.
- (R)-3-Hydroxydecanoyl-[acyl-carrier protein] <=> H2O + (2E)-Decenoyl-[acp] in the cytosol. (3R)-3-Hydroxybutanoyl-[acyl-carrier-protein] hydro-lyase (EC 4.2.1.59, 4.2.1.58, 4.2.1.60, 4.2.1.61), encoded by MAHDIM_03190 or MAHDIM_04390 or MAHDIM_04635. KEGG R04535; MetaNetX MNXR94876.
- H+ + NADH + (2E)-Decenoyl-[acp] => NAD + Decanoyl-ACP in the cytosol. Decanoyl-[acyl-carrier protein]:malonyl-CoA C-acyltransferase(decarboxylating, oxoacyl- and enoyl-reducing) (EC 1.3.1.9), encoded by MAHDIM_03195 or MAHDIM_04390. KEGG R04961; MetaNetX MNXR109252.
- H+ + Decanoyl-ACP + Malonyl-acyl-carrierprotein- => CO2 + 3-oxododecanoyl-acp + ACP in the cytosol. Decanoyl-[acyl-carrier protein]:malonyl-[acyl-carrier-protein] C-acyltransferase (decarboxylating) (EC 2.3.1.180), encoded by MAHDIM_04390 or MAHDIM_04605 or MAHDIM_04625. KEGG R04963; MetaNetX MNXR109254.
- (R)-3-Hydroxyoctanoyl-[acyl-carrier protein] => H2O + (2E)-Octenoyl-[acp] in the cytosol. (3R)-3-Hydroxybutanoyl-[acyl-carrier-protein] hydro-lyase (EC 4.2.1.59, 4.2.1.58, 4.2.1.60, 4.2.1.61), encoded by MAHDIM_03190 or MAHDIM_04390 or MAHDIM_04635. KEGG R04537; MetaNetX MNXR94888.
- H+ + NADH + (2E)-Octenoyl-[acp] => NAD + Octanoyl-ACP in the cytosol. Octanoyl-[acyl-carrier protein]:malonyl-CoA C-acyltransferase(decarboxylating, oxoacyl- and enoyl-reducing) (EC 1.3.1.9), encoded by MAHDIM_03195 or MAHDIM_04390. KEGG R04958; MetaNetX MNXR109249.
- H+ + Octanoyl-ACP + Malonyl-acyl-carrierprotein- => CO2 + 3-oxodecanoyl-acp + ACP in the cytosol. Octanoyl-[acyl-carrier protein]:malonyl-[acyl-carrier-protein] C-acyltransferase (decarboxylating) (EC 2.3.1.180), encoded by MAHDIM_04390 or MAHDIM_04605 or MAHDIM_04625. KEGG R04960; MetaNetX MNXR109251.
- H+ + NADPH + (2E)-Octenoyl-[acp] => NADP + Octanoyl-ACP in the cytosol. Octanoyl-[acyl-carrier protein]:malonyl-CoA C-acyltransferase(decarboxylating, oxoacyl- and enoyl-reducing and thioester-hydrolysing) (EC 1.3.1.10, 1.3.1.104, 1.3.1.39), encoded by MAHDIM_03195 or MAHDIM_04390. KEGG R04959; MetaNetX MNXR109250.
- HMA <=> H2O + (2E)-Tetradecenoyl-[acp] in the cytosol. (3R)-3-Hydroxypalmitoyl-[acyl-carrier-protein] hydro-lyase (EC 4.2.1.59, 4.2.1.58, 4.2.1.60, 4.2.1.61), encoded by MAHDIM_03190 or MAHDIM_04390 or MAHDIM_04635. KEGG R04568; MetaNetX MNXR94879.
- H+ + NADH + (2E)-Tetradecenoyl-[acp] => NAD + Myristoyl-ACP in the cytosol. Tetradecanoyl-[acyl-carrier protein]:malonyl-CoA C-acyltransferase(decarboxylating, oxoacyl- and enoyl-reducing) (EC 1.3.1.9), encoded by MAHDIM_03195 or MAHDIM_04390. KEGG R04966; MetaNetX MNXR109255.
- H+ + Myristoyl-ACP + Malonyl-acyl-carrierprotein- => CO2 + 3-oxohexadecanoyl-acp + ACP in the cytosol. Tetradecanoyl-[acyl-carrier protein]:malonyl-[acyl-carrier-protein] C-acyltransferase (decarboxylating) (EC 2.3.1.180), encoded by MAHDIM_04390 or MAHDIM_04605 or MAHDIM_04625. KEGG R04968; MetaNetX MNXR109257.
- H+ + NADPH + (2E)-Dodecenoyl-[acp] => NADP + Dodecanoyl-ACP in the cytosol. Dodecanoyl-[acyl-carrier protein]: malonyl-CoA C-acyltransferase(decarboxylating, oxoacyl- and enoyl-reducing and thioester-hydrolysing) (EC 1.3.1.10, 1.3.1.104, 1.3.1.39), encoded by MAHDIM_03195 or MAHDIM_04390. KEGG R04725; MetaNetX MNXR109081.
- H+ + NADH + trans-2,3-Dehydroacyl-[acyl-carrier protein] => NAD + Acyl-[acyl-carrier protein] in the cytosol. acyl-[acyl-carrier-protein]:NAD+ oxidoreductase (EC 1.3.1.9), encoded by MAHDIM_03195. KEGG R01403; MetaNetX MNXR106970.
- H+ + NADPH + trans-2,3-Dehydroacyl-[acyl-carrier protein] => NADP + Acyl-[acyl-carrier protein] in the cytosol. Acyl-[acyl-carrier protein]:NADP+ oxidoreductase (A-specific) (EC 1.3.1.10, 1.3.1.104, 1.3.1.39), encoded by MAHDIM_03195. KEGG R01404; MetaNetX MNXR106971.
- R-3-hydroxypalmitoyl-acyl-carrierprotein- <=> H2O + 2-Hexadecenoyl-[acyl-carrier protein] in the cytosol. (3R)-3-Hydroxypalmitoyl-[acyl-carrier protein] hydro-lyase (EC 4.2.1.59, 4.2.1.58, 4.2.1.60, 4.2.1.61), encoded by MAHDIM_03190 or MAHDIM_04635.
- H+ + NADH + (2E)-Octadecenoyl-[acp] => NAD + Stearoyl-[acyl-carrier protein] in the cytosol. rxn07579 (EC 1.3.1.9), encoded by MAHDIM_03195. KEGG R07765; MetaNetX MNXR111353.
- (R)-3-hydroxy-cis-dodec-5-enoyl-[acyl-carrier protein] => H2O + trans-3-cis-5-dodecenoyl-[acyl-carrier protein] in the cytosol. 3-hydroxyacyl-[acyl-carrier-protein] dehydratase (n-C12:1) (EC 4.2.1.59, 4.2.1.58, 4.2.1.60, 4.2.1.61), encoded by MAHDIM_03190 or MAHDIM_04635.
- H+ + NADH + trans-3-cis-5-dodecenoyl-[acyl-carrier protein] <=> NAD + cis-dodec-5-enoyl-[acyl-carrier protein] in the cytosol. enoyl-[acyl-carrier-protein] reductase (NADH) (n-C12:1) (EC 1.3.1.9), encoded by MAHDIM_03195.
- H+ + Malonyl-acyl-carrierprotein- + cis-dodec-5-enoyl-[acyl-carrier protein] => CO2 + ACP + 3-oxo-cis-myristol-7-eoyl-[acyl-carrier protein] in the cytosol. 3-oxoacyl-[acyl-carrier-protein] synthase (n-C14:1) (EC 2.3.1.179, 2.3.1.41), encoded by MAHDIM_04625.
- (R)-3-hydroxy-cis-myristol-7-eoyl-[acyl-carrier protein] => H2O + trans-3-cis-7-myristoleoyl-[acyl-carrier protein] in the cytosol. 3-hydroxyacyl-[acyl-carrier-protein] dehydratase (n-C14:1) (EC 4.2.1.59, 4.2.1.58, 4.2.1.60, 4.2.1.61), encoded by MAHDIM_03190 or MAHDIM_04635.
- H+ + NADH + trans-3-cis-7-myristoleoyl-[acyl-carrier protein] <=> NAD + Tetradecenoyl-ACP in the cytosol. enoyl-[acyl-carrier-protein] reductase (NADH) (n-C14:1) (EC 1.3.1.9), encoded by MAHDIM_03195.
- H+ + Malonyl-acyl-carrierprotein- + Tetradecenoyl-ACP => CO2 + ACP + 3-oxo-cis-palm-9-eoyl-[acyl-carrier protein] in the cytosol. 3-oxoacyl-[acyl-carrier-protein] synthase (n-C16:1) (EC 2.3.1.179, 2.3.1.41), encoded by MAHDIM_04625.
- (R)-3-hydroxy-cis-palm-9-eoyl-[acyl-carrier protein] => H2O + trans-3-cis-9-palmitoleoyl-[acyl-carrier protein] in the cytosol. 3-hydroxyacyl-[acyl-carrier-protein] dehydratase (n-C16:1) (EC 4.2.1.59, 4.2.1.58, 4.2.1.60, 4.2.1.61), encoded by MAHDIM_03190 or MAHDIM_04635.
- H+ + NADH + trans-3-cis-9-palmitoleoyl-[acyl-carrier protein] <=> NAD + Hexadecenoyl-ACP in the cytosol. enoyl-[acyl-carrier-protein] reductase (NADH) (n-C16:1) (EC 1.3.1.9), encoded by MAHDIM_03195.
- H+ + Malonyl-acyl-carrierprotein- + Hexadecenoyl-ACP => CO2 + ACP + 3-oxo-cis-vacc-11-enoyl-[acyl-carrier protein] in the cytosol. 3-oxoacyl-[acyl-carrier-protein] synthase (n-C18:1) (EC 2.3.1.179, 2.3.1.41), encoded by MAHDIM_04625.
- R-3-Hydroxyoctadecanoyl-acyl-carrierprotein- => H2O + trans-octadec-2-enoyl-[acyl-carrier protein] in the cytosol. 3-hydroxyacyl-[acyl-carrier-protein] dehydratase (n-C18:0) (EC 4.2.1.59, 4.2.1.58, 4.2.1.60, 4.2.1.61), encoded by MAHDIM_03190 or MAHDIM_04635. KEGG R07764; MetaNetX MNXR94883.
- (R)-3-hydroxy-cis-vacc-11-enoyl-[acyl-carrier protein] => H2O + trans-3-cis-11-vacceoyl-[acyl-carrier protein] in the cytosol. 3-hydroxyacyl-[acyl-carrier-protein] dehydratase (n-C18:1) (EC 4.2.1.59, 4.2.1.58, 4.2.1.60, 4.2.1.61), encoded by MAHDIM_03190 or MAHDIM_04635.
- H+ + NADH + trans-3-cis-11-vacceoyl-[acyl-carrier protein] <=> NAD + Octadecenoyl-ACP in the cytosol. enoyl-[acyl-carrier-protein] reductase (NADH) (n-C18:1) (EC 1.3.1.9), encoded by MAHDIM_03195.
- H+ + Malonyl-acyl-carrierprotein- + cis-dec-3-enoyl-[acyl-carrier protein] => CO2 + ACP + 3-oxo-cis-dodec-5-enoyl-[acyl-carrier protein] in the cytosol. 3-oxoacyl-[acyl-carrier-protein] synthase (n-C12:1) (EC 2.3.1.179, 2.3.1.41), encoded by MAHDIM_04625.
- 12 H+ + 8 NADPH + 4 Malonyl-acyl-carrierprotein- + Iso-C6:0 ACP => 4 H2O + 4 CO2 + 8 NADP + 4 ACP + Iso-C14:0 ACP in the cytosol. b-ketoacyl synthetase (Iso-C14:0) (EC 2.3.1.179, 2.3.1.41), encoded by MAHDIM_04625.
- 12 H+ + 8 NADPH + 4 Malonyl-acyl-carrierprotein- + Iso-C7:0 ACP => 4 H2O + 4 CO2 + 8 NADP + 4 ACP + iso-C15:0 ACP in the cytosol. b-ketoacyl synthetase (Iso-C15:0) (EC 2.3.1.179, 2.3.1.41), encoded by MAHDIM_04625.
- 15 H+ + 10 NADPH + 5 Malonyl-acyl-carrierprotein- + Fatty Acid (n-C5:0 ACP) => 5 H2O + 5 CO2 + 10 NADP + 5 ACP + pentadecanoyl-ACP (n-C15:0ACP) in the cytosol. b-ketoacyl synthetase (C15:0) (EC 2.3.1.179, 2.3.1.41), encoded by MAHDIM_04625.
- 15 H+ + 10 NADPH + 5 Malonyl-acyl-carrierprotein- + Iso-C6:0 ACP => 5 H2O + 5 CO2 + 10 NADP + 5 ACP + Iso-C16:0 ACP in the cytosol. b-ketoacyl synthetase (Iso-C16:0) (EC 2.3.1.179, 2.3.1.41), encoded by MAHDIM_04625.
- 18 H+ + 12 NADPH + 6 Malonyl-acyl-carrierprotein- + Fatty Acid (n-C5:0 ACP) => 6 H2O + 6 CO2 + 12 NADP + 6 ACP + heptadecanoyl-ACP (n-C17:0ACP) in the cytosol. b-ketoacyl synthetase (C17:0) (EC 2.3.1.179, 2.3.1.41), encoded by MAHDIM_04625.
- H+ + Malonyl-acyl-carrierprotein- => CO2 + Acetyl-ACP in the cytosol. MALONYL-ACPDECARBOX-RXN (EC 2.3.1.179, 2.3.1.41), encoded by MAHDIM_04625.
- H+ + Malonyl-acyl-carrierprotein- + Acetyl-ACP => CO2 + Acetoacetyl-ACP + ACP in the cytosol. Acyl-[acyl-carrier-protein]:malonyl-[acyl-carrier-protein] C-acyltransferase (decarboxylating) (EC 2.3.1.180), encoded by MAHDIM_04390 or MAHDIM_04605 or MAHDIM_04625. KEGG R04355; MetaNetX MNXR100912.

Genes: MAHDIM_03195, MAHDIM_04390, MAHDIM_03190, MAHDIM_04635, MAHDIM_04605, MAHDIM_04625

Subsystem: fatty acid elongation -- saturated